Reactions with no subsystem in an organism or community that the file does not name
Subsystem of 163_or_mb1_mdr_rdr_dp_mb2_lib_bz_fix (JorgeAEP/JorgeEspejel_MasterThesis), a genome-scale metabolic model of an organism or community that the file does not name. It holds 20 reactions and 25 genes.

1. Aryl alcohol dehydrogenase
   H+ + NADH + Phenylacetaldehyde <-> NAD+ + Phenylethyl alcohol  (cytosol)
   Genes: PLDIME_04908

2. Phosphoadenylyl selenate reductase  thioredoxin
   3'-Phosphoadenylylselenate + Reduced thioredoxin -> 2 H+ + Adenosine 3',5'-bisphosphate + Selenite + Oxidized thioredoxin  (cytosol)
   Genes: (PLDIME_00364 and PLDIME_01692) or (PLDIME_00364 and PLDIME_02411) or (PLDIME_00364 and PLDIME_02886)

3. Alcohol dehydrogenase  forward rxn  ethanol   acetaldehyde
   Ethanol + Pyrroloquinoline-quinone -> Acetaldehyde + Reduced pyrroloquinoline-quinone  (periplasm)
   Genes: PLDIME_05563

4. AMP deaminase
   AMP + H2O -> IMP + Ammonia  (cytosol)
   Genes: PLDIME_00474

5. L-aspartate oxidase (deaminating; oxaloacetate)
   L-Aspartate + H2O + O2 -> Hydrogen peroxide + H+ + Ammonia + Oxaloacetate  (cytosol)
   Genes: PLDIME_01264

6. Catalase  periplasm
   2 Hydrogen peroxide -> 2 H2O + O2  (periplasm)
   Genes: PLDIME_00178 or PLDIME_02852

7. CTP synthase (NH3)
   ATP + Ammonia + UTP -> ADP + CTP + H+ + Phosphate  (cytosol)
   Genes: PLDIME_03626

8. Biomass reaction
   0.000223 10-Formyltetrahydrofolate [cytosol] + 0.513689 L-Alanine [cytosol] + 0.000223 S-Adenosyl-L-methionine [cytosol] + 0.295792 L-Arginine [cytosol] + 0.241055 L-Asparagine [cytosol] + 0.241055 L-Aspartate [cytosol] + 54.1248 ATP [cytosol] + 0.005205 Calcium [cytosol] + 0.005205 Chloride [cytosol] + 0.000576 CoA [cytosol] + 0.0001 Co2+ [cytosol] + 0.133508 CTP [cytosol] + 0.000709 Copper [cytosol] + 0.09158 L-Cysteine [cytosol] + 0.026166 DATP [cytosol] + 0.027017 DCTP [cytosol] + 0.027017 DGTP [cytosol] + 0.026166 DTTP [cytosol] + 0.000223 FAD [cytosol] + 0.006715 Fe2+ [cytosol] + 0.007808 Iron (Fe3+) [cytosol] + 0.26316 L-Glutamine [cytosol] + 0.26316 L-Glutamate [cytosol] + 0.612638 Glycine [cytosol] + 0.215096 GTP [cytosol] + 48.6015 H2O [cytosol] + 0.094738 L-Histidine [cytosol] + 0.290529 L-Isoleucine [cytosol] + 0.195193 Potassium [cytosol] + 0.019456 KDO(2)-lipid IV(A) [periplasm] + 0.450531 L-Leucine [cytosol] + 0.343161 L-Lysine [cytosol] + 0.153686 L-Methionine [cytosol] + 0.008675 Magnesium [cytosol] + 0.000223 5,10-Methylenetetrahydrofolate [cytosol] + 0.000691 Manganese [cytosol] + 0.0001 Menaquinol 8 [cytosol] + 0.013894 Two disacharide linked murein units, pentapeptide crosslinked tetrapeptide (A2pm->D-ala) (middle of chain) [periplasm] + 0.001831 NAD+ [cytosol] + 0.000447 NADP+ [cytosol] + 0.017868 Phosphatidylethanolamine (dihexadecanoyl, n-C16:0) [cytosol] + 0.045946 Phosphatidylethanolamine (dihexadecanoyl, n-C16:0) [periplasm] + 0.054154 Phosphatidylethanolamine (dihexadec-9enoyl, n-C16:1) [cytosol] + 0.02106 Phosphatidylethanolamine (dihexadec-9enoyl, n-C16:1) [periplasm] + 0.185265 L-Phenylalanine [cytosol] + 0.000223 Protoheme [cytosol] + 0.221055 L-Proline [cytosol] + 0.000223 Pyridoxal 5'-phosphate [cytosol] + 0.000223 Riboflavin [cytosol] + 0.215792 L-Serine [cytosol] + 0.000223 Siroheme [cytosol] + 0.004338 Sulfate [cytosol] + 0.000223 5,6,7,8-Tetrahydrofolate [cytosol] + 0.000223 Thiamine diphosphate [cytosol] + 0.253687 L-Threonine [cytosol] + 0.056843 L-Tryptophan [cytosol] + 0.137896 L-Tyrosine [cytosol] + 0.144104 UTP [cytosol] + 0.423162 L-Valine [cytosol] + 0.000341 Zinc [cytosol] -> 53.95 ADP [cytosol] + 53.95 H+ [cytosol] + 53.9457 Phosphate [cytosol] + 0.773903 Diphosphate [cytosol]

9. Cysteine lyase (nadph)
   L-Cysteine + H+ + NADPH -> L-Alanine + Hydrogen sulfide + NADP+  (cytosol)
   Genes: PLDIME_03567

10. Carboxylic acid dissociation
   H+ + Bicarbonate <-> Carbonic acid  (cytosol)
   Genes: none (spontaneous)

11. 2C-methyl-D-erythritol 2,4 cyclodiphosphate dehydratase (FRDX)
   2-C-methyl-D-erythritol 2,4-cyclodiphosphate + Reduced ferredoxin + H+ <-> Oxidized ferredoxin + 1-hydroxy-2-methyl-2-(E)-butenyl 4-diphosphate + H2O  (cytosol)

12. MTAM_1
   5-Formyltetrahydrofolate + H+ <-> H2O + 5,10-Methenyltetrahydrofolate  (cytosol)

13. NADH peroxidase, EC 1.11.1.1
   Hydrogen peroxide + H+ + NADH -> 2 H2O + NAD+  (cytosol)
   Genes: PLDIME_04781 and PLDIME_04782

14. NADH oxidase, EC 1.6.3.1, 1.6.3.3
   H+ + NADH + O2 -> Hydrogen peroxide + NAD+  (cytosol)
   Genes: PLDIME_00206

15. Ornithine cyclodeaminase
   Ornithine -> H+ + Ammonia + L-Proline  (cytosol)
   Genes: PLDIME_03311 or PLDIME_05680

16. PDC
   2-(alpha-Hydroxyethyl)thiamine diphosphate <-> Acetaldehyde + Thiamine diphosphate  (cytosol)

17. Urease
   H2O + Urea -> CO2 + 2 Ammonia  (cytosol)
   Genes: PLDIME_01537 and PLDIME_01540 and PLDIME_01541 and PLDIME_01564 and PLDIME_01565

18. Aromatic amino acid aminotransferase tryptophan
   4-Methyl-2-oxopentanoate + L-Tryptophan <-> Indolepyruvate + L-Leucine  (cytosol)

19. Phosphoadenylyl selenate reductase  glutaredoxin
   3'-Phosphoadenylylselenate + Glutaredoxin (reduced) -> Glutaredoxin (oxidized) + 2 H+ + Adenosine 3',5'-bisphosphate + Selenite  (cytosol)
   Genes: (PLDIME_00364 and PLDIME_01825) or (PLDIME_00364 and PLDIME_06069)

20. Glutaredoxin reductase, EC 1.8.4.2
   Glutaredoxin (oxidized) + 2 Reduced glutathione -> Glutaredoxin (reduced) + Oxidized glutathione  (cytosol)
   Genes: PLDIME_01825 or PLDIME_03406 or PLDIME_06069

Genes: PLDIME_04908, PLDIME_00364, PLDIME_01692, PLDIME_02411, PLDIME_02886, PLDIME_01825, PLDIME_06069, PLDIME_05563, PLDIME_00474, PLDIME_01264, PLDIME_00178, PLDIME_02852, PLDIME_03626, PLDIME_03567, PLDIME_03406, PLDIME_04781, PLDIME_04782, PLDIME_00206, PLDIME_03311, PLDIME_05680, PLDIME_01537, PLDIME_01540, PLDIME_01541, PLDIME_01564, PLDIME_01565